One subsystem of P3_C11 (Mvgnu/glyclact), a genome-scale metabolic model of an organism or community that the file does not name: 34 reactions and 2 genes.
The model file names no subsystems; reactions are grouped by the subsystem or pathway that their identifiers have in BiGG, VMH, KEGG or MetaCyc, so a group may be only a fragment of its pathway.

- FAD + Tetradecenoyl-CoA (n-C14:1CoA) <=> FADH2 + Trans cis tetradeca 2 7 dienoyl CoA in the cytosol. Acyl CoA dehydrogenase  cis tetradec 7 enoyl CoA, no gene assigned.
- S 3 hydroxy 7Z tetradecenyl CoA <=> H2O + Trans cis tetradeca 2 7 dienoyl CoA in the cytosol. 3 hydroxyacyl CoA dehydratase  3 hydroxy  7Z  tetradecenyl CoA, no gene assigned.
- H2O + Hep 2 enoyl CoA <=> 3 Hydroxyheptanoyl CoA in the cytosol. 3 hydroxyacyl CoA dehydratase  3 hydroxyheptanoyl CoA, no gene assigned.
- 3 Hydroxyheptanoyl CoA + NAD+ => 3 oxoheptanoyl CoA + H+ + NADH in the cytosol. 3 hydroxyacyl CoA dehydrogenase   3 oxoheptaryl CoA, encoded by FEBAMMCA_01446.
- H2O + Nona 2 enoyl CoA <=> 3 Hydroxynonanoyl CoA in the cytosol. 3 hydroxyacyl CoA dehydratase  3 hydroxynonanoyl CoA, no gene assigned.
- 3 Hydroxynonanoyl CoA + NAD+ => 3 Oxononanoyl CoA + H+ + NADH in the cytosol. 3 hydroxyacyl CoA dehydrogenase  3 oxononaryl CoA, encoded by FEBAMMCA_01446.
- 6 acetylthiohex 2 enoyl CoA + H2O <=> 3 Hydroxy 6 acetylthiohexanoyl CoA in the cytosol. 3 hydroxyacyl CoA dehydratase  3 hydroxy 6 acetylthiohexanoyl CoA, no gene assigned.
- 3 Hydroxy 6 acetylthiohexanoyl CoA + NAD+ => 3 Oxo 6 acetylthiohexanoyl CoA + H+ + NADH in the cytosol. 3 hydroxyacyl CoA dehydrogenase  3 oxo 6acetylthiohexanoyl CoA, encoded by FEBAMMCA_01446.
- S 3 hydroxy 5Z dodedecenyl CoA <=> Trans cis dodedeca 2 5 dienoyl CoA + H2O in the cytosol. 3 hydroxyacyl CoA dehydratase  3 hydroxy  5Z  dodedecenyl CoA, no gene assigned.
- Cis dodedec 5 enoyl CoA + FAD + H+ <=> Trans cis dodedeca 2 5 dienoyl CoA + FADH2 in the cytosol. Acyl CoA dehydrogenase  cis dodedec 5 enoyl CoA  C121d5, no gene assigned.
- 3-hydroxy-(5Z)-dodecenoyl-CoA <=> H2O + Trans cis tetradeca 2 5 dienoyl CoA in the cytosol. 3 hydroxyacyl CoA dehydratase  3 hydroxy  5Z  tetradecenyl CoA, no gene assigned.
- S 3 hydroxy 5Z 8Z tetradecedienyl CoA <=> H2O + Trans cis cis tetradec 2 5 8 trienoyl CoA in the cytosol. 3 hydroxyacyl CoA dehydratase  3 hydroxy  5Z 8Z  tetradec dienyl CoA, no gene assigned.
- S 3 hydroxy 6Z dodedecenyl CoA <=> Trans cis dodedec 2 6 dienoyl CoA + H2O in the cytosol. 3 hydroxyacyl CoA dehydratase  3 hydroxy  6Z  dodedecenyl CoA, no gene assigned.
- 3 Hydroxy 4Z decenoyl CoA <=> 2 trans 4 cis decadienoyl CoA + H2O in the cytosol. 3 hydroxyacyl CoA dehydratase  3 hydroxy  4Z  decenyl CoA, no gene assigned.
- S 3 hydroxy 7Z tetradecenyl CoA + NAD+ => 3 oxo 7Z tetradecenyl CoA + H+ + NADH in the cytosol. 3 hydroxyacyl CoA dehydrogenase  3 oxo  7Z  tetradecenyl CoA, encoded by FEBAMMCA_01446.
- 3 oxo 7Z tetradecenyl CoA + CoA => Acetyl-CoA + Cis dodedec 5 enoyl CoA in the cytosol. Acetyl CoA C acyltransferase  cis dodedec 5 enoyl CoA  C121d5, no gene assigned.
- Acetyl-CoA + 8 H+ + 3 Malonyl CoA + 6 NADPH => 3 CO2 + 4 CoA + 2 H2O + 6 NADP+ + Octanoate (n-C8:0) in the cytosol. Fatty acid synthase  n C80   lumped reaction (EC 2.3.1.85), encoded by FEBAMMCA_00827. MetaNetX MNXR99416.
- 3 H+ + Malonyl CoA + 2 NADPH + Octanoate (n-C8:0) => CO2 + CoA + Decanoate (n-C10:0) + H2O + 2 NADP+ in the cytosol. Fatty acid synthase  n C100 (EC 2.3.1.85), encoded by FEBAMMCA_00827. MetaNetX MNXR99382.
- Decanoate (n-C10:0) + 3 H+ + Malonyl CoA + 2 NADPH => CO2 + CoA + Dodecanoate (n-C12:0) + H2O + 2 NADP+ in the cytosol. Fatty acid synthase  n C120 (EC 2.3.1.85), encoded by FEBAMMCA_00827. MetaNetX MNXR99386.
- Dodecanoate (n-C12:0) + 3 H+ + Malonyl CoA + 2 NADPH => CO2 + CoA + H2O + 2 NADP+ + Tetradecanoate (n-C14:0) in the cytosol. Fatty acid synthase  n C140 (EC 2.3.1.85), encoded by FEBAMMCA_00827. MetaNetX MNXR99390.
- 3 H+ + Malonyl CoA + 2 NADPH + Tetradecanoate (n-C14:0) => CO2 + CoA + H2O + Hexadecanoate (n-C16:0) + 2 NADP+ in the cytosol. Fatty acid synthase  n C160 (EC 2.3.1.85), encoded by FEBAMMCA_00827. MetaNetX MNXR99396.
- 3 H+ + Hexadecanoate (n-C16:0) + Malonyl CoA + 2 NADPH => CO2 + CoA + H2O + 2 NADP+ + Octadecanoate (n-C18:0) in the cytosol. Fatty acid synthase  n C180 (EC 2.3.1.85), encoded by FEBAMMCA_00827. MetaNetX MNXR99402.
- ATP + 9 CoA + 8 FAD + 8 H2O + 8 NAD+ + Octadecanoate (n-C18:0) => 9 Acetyl-CoA + AMP + 8 FADH2 + 8 H+ + 8 NADH + Diphosphate in the cytosol. Fatty acid oxidation (octadecanoate), no gene assigned. MetaNetX MNXR99259.
- 4 H+ + Hexadecanoate (n-C16:0) + Malonyl CoA + 3 NADPH + O2 => CO2 + CoA + 3 H2O + 3 NADP+ + Octadecenoate (n-C18:1) in the cytosol. Fatty acid synthase  n C181, encoded by FEBAMMCA_00827. MetaNetX MNXR99406.
- ATP + 9 CoA + 7 FAD + 8 H2O + 8 NAD+ + Octadecenoate (n-C18:1) => 9 Acetyl-CoA + AMP + 7 FADH2 + 8 H+ + 8 NADH + Diphosphate in the cytosol. FAO10, no gene assigned. MetaNetX MNXR99246.
- 4 H+ + Malonyl CoA + 3 NADPH + O2 + Tetradecanoate (n-C14:0) => CO2 + CoA + 3 H2O + Hexadecenoate (n-C16:1) + 3 NADP+ in the cytosol. Fatty acid synthase  n C161, encoded by FEBAMMCA_00827. MetaNetX MNXR99400.
- ATP + 8 CoA + 6 FAD + 7 H2O + Hexadecenoate (n-C16:1) + 7 NAD+ => 8 Acetyl-CoA + AMP + 6 FADH2 + 7 H+ + 7 NADH + Diphosphate in the cytosol. FAO11, no gene assigned. MetaNetX MNXR99247.
- S 3 hydroxy 5Z dodedecenyl CoA + NAD+ => 3 oxo 5Z dodedecenyl CoA + H+ + NADH in the cytosol. 3 hydroxyacyl CoA dehydrogenase  3 oxo  5Z  dodedecenyl CoA, encoded by FEBAMMCA_01446.
- 3 oxo 5Z dodedecenyl CoA + CoA => Acetyl-CoA + 1-decanoyl-CoA in the cytosol. Acetyl CoA C acyltransferase  cis dec 3 enoyl CoA  C101d3, no gene assigned.
- 1-decanoyl-CoA => Trans-Dec-2-enoyl-CoA + H+ in the cytosol. Decenyl coa cis trans isomerization  cis dec 3 enoyl CoA, no gene assigned.
- 3-hydroxy-(5Z)-dodecenoyl-CoA + NAD+ => 3 oxo 5Z tetradecenyl CoA + H+ + NADH in the cytosol. 3 hydroxyacyl CoA dehydrogenase  3 oxo  5Z  tetradecenyl CoA, encoded by FEBAMMCA_01446.
- S 3 hydroxy 5Z 8Z tetradecedienyl CoA + NAD+ => 3 oxo 5Z 8Z tetradec dienyl CoA + H+ + NADH in the cytosol. 3 hydroxyacyl CoA dehydrogenase  3 oxo  5Z 8Z  tetradec dienyl CoA, encoded by FEBAMMCA_01446.
- S 3 hydroxy 6Z dodedecenyl CoA + NAD+ => 3 oxo 6Z dodedecenyl CoA + H+ + NADH in the cytosol. 3 hydroxyacyl CoA dehydrogenase  3 oxo  6Z  dodedecenyl CoA, encoded by FEBAMMCA_01446.
- 3 Hydroxy 4Z decenoyl CoA + NAD+ => 3 oxo 4Z decenoyl CoA + H+ + NADH in the cytosol. 3 hydroxyacyl CoA dehydrogenase  3 oxo  4Z  decenyl CoA, encoded by FEBAMMCA_01446.

Genes: FEBAMMCA_00827, FEBAMMCA_01446

Subsystem: Fatty Acid Metabolism